One subsystem of SRR9274978.asm1 (Gibbons-Lab/2021_microbiome_course_data), a genome-scale metabolic model of an organism or community that the file does not name: 3 reactions and 1 gene.
The model file names no subsystems; reactions are grouped by the subsystem or pathway that their identifiers have in BiGG, VMH, KEGG or MetaCyc, so a group may be only a fragment of its pathway.

- Glycine betaine + H2O + O2 -> N,N-Dimethylglycine + Formaldehyde + Hydrogen peroxide in the cytosol. Glycine betaine demethylase, encoded by k141_103_40.
- N,N-Dimethylglycine + H2O + NAD+ <-> Formaldehyde + H+ + NADH + Sarcosine in the cytosol. Dimethylglycine dehydrogenase, no gene assigned.
- O2 + Sarcosine + 5,6,7,8-Tetrahydrofolate -> Glycine + Hydrogen peroxide + 5,10-Methylenetetrahydrofolate in the cytosol. Sarcosine oxidase  tetrahydrofolate dependent, no gene assigned.

Subsystem: Alternate Carbon and Nitrogen source, Amines and Polyamines Metabolism